One subsystem of ArabidopsisCoreModel (antoniofranky/COCOA.jl), a genome-scale metabolic model of an organism or community that the file does not name: 3 reactions and 6 genes.

- ATP + L-Glutamate + Ammonia -> ADP + H+ + Orthophosphate + L-Glutamine in the cytosol. Gln synthetase (EC 6.3.1.2), encoded by GLN1-1 or GLN1-3 or GLN1-4 or GLN1-2.
- ATP + Ammonia + L-Glutamate -> H+ + ADP + Orthophosphate + L-Glutamine in the chloroplast. Gln synthetase (EC 6.3.1.2), encoded by GLN1-3 or GLN1-5 or GLN2.
- ATP + Ammonia + L-Glutamate -> H+ + ADP + Orthophosphate + L-Glutamine in the mitochondrion. Gln synthetase (EC 6.3.1.2), encoded by GLN2.

Subsystem: glutamine synthesis